AGORA2 Klebsiella pneumoniae KP 11: Cholesterol metabolism
Organism: Klebsiella pneumoniae KP 11
6 reactions and 10 genes.
Reactions are grouped by the subsystem they have in other AGORA2 strains.

reaction | equation | compartment | EC | gene rule | PMID
DMATT: Dimethylallyltranstransferase | Dimethylallyl diphosphate + Isopentenyl diphosphate -> Geranyl diphosphate + Diphosphate | cytoplasm | 2.5.1.1 | unknown gene and (WP_004177264.1 or HK52_RS07110) and (WP_004144907.1 or HK52_RS13680) and unknown gene | -
GRTT: Geranyltranstransferase | Geranyl diphosphate + Isopentenyl diphosphate -> Farnesyl diphosphate + Diphosphate | cytoplasm | 2.5.1.10 | unknown genes and (HK52_RS07110 or WP_004177264.1) and (HK52_RS13680 or WP_004144907.1)) or WP_004177264.1 or HK52_RS07110 | -
FRTT: Farnesyltranstransferase | Farnesyl diphosphate + Isopentenyl diphosphate -> 2-trans,6-trans,10-trans-geranylgeranyl diphosphate(3-) + Diphosphate | cytoplasm | 2.5.1.29 | WP_004144907.1 or HK52_RS13680 | -
FT: Farnesyltranstransferase (Trans, Trans, Cis-Geranylgeranyl Diphosphate-Generating) | Farnesyl diphosphate + Isopentenyl diphosphate -> Diphosphate + trans,trans,cis-Geranylgeranyl diphosphate | cytoplasm | 2.5.1.- | HK52_RS10160 | -
SQLE: Squalene epoxidase (nad[c]) | proton + Nicotinamide adenine dinucleotide - reduced + O2 + squalene -> (S)-2,3-epoxysqualene + Water + Nicotinamide adenine dinucleotide | cytoplasm | - | WP_004184268.1 or WP_002882894.1 or WP_002907771.1 or WP_004151785.1 | -
SSQEPXS: (S)-2,3-epoxysqualene synthase | lanosterol -> (S)-2,3-epoxysqualene | cytoplasm | 5.4.99.7 | HK52_RS26860 | -